One subsystem of Buchnera_aphidicola_str._APS_(Acyrthosiphon_pisum)_SEED_model (dengxiao01/model_contorl), a genome-scale metabolic model of Buchnera aphidicola str. APS (Acyrthosiphon pisum): 7 reactions and 6 genes.
The model file names no subsystems; reactions are grouped by the subsystem or pathway that their identifiers have in BiGG, VMH, KEGG or MetaCyc, so a group may be only a fragment of its pathway.

- (S)-2-oxo-4-hydroxy-4-carboxy-5-ureidoimidazoline + H(+) → (R)-allantoin + CO2 in the cytoplasm. mnxr110387c3, spontaneous (no gene).
- 5-phospho-alpha-D-ribose 1-diphosphate + guanine → GMP + diphosphate in the cytoplasm. mnxr145113c3 (EC 2.4.2.22, 2.4.2.7, 2.4.2.8), encoded by peg.194 or peg.243.
- ADP + Thioredoxin → trdox + dADP + H2O in the cytoplasm. mnxr146317c3 (EC 1.17.4.1), encoded by peg.177 and peg.178.
- ATP + dAMP ⇌ ADP + dADP in the cytoplasm. mnxr96117c3 (EC 2.7.4.11, 2.7.4.13, 2.7.4.3, 2.7.4.4), encoded by peg.463.
- GDP + Thioredoxin → dGDP + trdox + H2O in the cytoplasm. mnxr146323c3 (EC 1.17.4.1), encoded by peg.177 and peg.178.
- GTP + Thioredoxin → dGTP + trdox + H2O in the cytoplasm. mnxr146345c3 (EC 1.17.4.2), no gene assigned.
- adenosine 5'-phosphosulfate + ATP ⇌ 3'-phosphoadenylyl sulfate + H(+) + ADP in the cytoplasm. mnxr190488c3 (EC 2.7.1.25), encoded by peg.402.

Subsystem: Purine metabolism